Path2Models BMID000000141773: Tropane, piperidine and pyridine alkaloid biosynthesis
Organism: Leifsonia xyli subsp. xyli (strain CTCB07)
2 reactions and 2 genes.
The model assigns no subsystems; reactions are grouped by the KEGG pathway of their KEGG reaction, so a group may be only a fragment of its pathway. Arrows are two-way because the pipeline did not curate directions.

1. L-Phenylalanine:2-oxoglutarate aminotransferase (MNXR32168_i), EC 2.6.1.1, 2.6.1.24, 2.6.1.42, 2.6.1.5, 2.6.1.57, 2.6.1.58, 2.6.1.60, 2.6.1.7, 2.6.1.9
   2-oxoglutarate + L-phenylalanine <=> keto-phenylpyruvate + L-glutamate  (intracellular)
   Genes: Lxx15860 or Lxx25080

2. L-phenylalanine:pyruvate aminotransferase (MNXR8072_i), EC 2.6.1.58
   pyruvate + L-phenylalanine <=> keto-phenylpyruvate + L-alanine zwitterion  (intracellular)
   Genes: Lxx15860 or Lxx25080

Genes: Lxx15860, Lxx25080